A KEGG organism pathway
Organism: Chlamydia trachomatis L2b/Ams5 (Prokaryotes > Bacteria > Chlamydiota > Chlamydia)
The steps and any description are KEGG's general ones. This genome's genes are matched to them by orthology.

[Genes]
  L2BAMS5_00537: preprotein translocase subunit SecY [K03076]
  L2BAMS5_00327: preprotein translocase subunit SecE [K03073]
  L2BAMS5_00364: preprotein translocase subunit SecG [K03075]
  L2BAMS5_00468: bifunctional preprotein translocase subunit SecD/SecF [K12257]
  L2BAMS5_00786: preprotein translocase subunit YajC [K03210]
  L2BAMS5_00257: putative inner membrane protein translocase component YidC [K03217]
  L2BAMS5_00741: preprotein translocase subunit SecA [K03070; EC 7.4.2.8]
  L2BAMS5_00027: signal recognition particle protein [K03106; EC 3.6.5.4]
  L2BAMS5_00874: signal recognition particle-docking protein FtsY [K03110]
  L2BAMS5_00022: signal peptidase I [K03100; EC 3.4.21.89]
  L2BAMS5_00423: lipoprotein signal peptidase [K03101; EC 3.4.23.36]

Name of this pathway: Protein export - Chlamydia trachomatis L2b/Ams5
KEGG pathway ctlz03060
Class: Genetic Information Processing > Folding, sorting and degradation
